SRR9274620.asm1 (Gibbons-Lab/2021_microbiome_course_data): Nucleotide Salvage Pathway
Organism: an organism or community that the file does not name
94 reactions and 41 genes.
The model file names no subsystems; reactions are grouped by the subsystem or pathway that their identifiers have in BiGG, VMH, KEGG or MetaCyc, so a group may be only a fragment of its pathway.

- 3 UMP + H2O => Phosphate + Uridine in the periplasm. 3'-nucleotidase (UMP) (periplasm) (EC 3.1.3.6), encoded by k141_33_31.
- 3 CMP + H2O => Cytidine + Phosphate in the periplasm. 3'-nucleotidase (CMP) (periplasm) (EC 3.1.3.6), encoded by k141_33_31.
- 3 AMP + H2O => Adenosine + Phosphate in the periplasm. 3'-nucleotidase (AMP) (periplasm) (EC 3.1.3.6), encoded by k141_33_31.
- Guanosine 3 phosphate + H2O => Guanosine + Phosphate in the periplasm. 3'-nucleotidase (GMP) (periplasm) (EC 3.1.3.6), encoded by k141_33_31.
- AMP + ATP <=> 2 ADP in the cytosol. Adenylate kinase (EC 2.7.4.3), encoded by k141_37_611.
- AMP + GTP <=> ADP + GDP in the cytosol. Adentylate kinase (GTP) (EC 2.7.4.10, 2.7.4.4), encoded by k141_37_421 or k141_37_611.
- ATP => CAMP + Diphosphate in the cytosol. Adenylate cyclase (EC 4.6.1.1), encoded by k141_34_235.
- CAMP + H2O => AMP + H+ in the cytosol. 3',5'-cyclic-nucleotide phosphodiesterase (EC 3.1.4.17, 3.1.4.53), no gene assigned.
- Adenosine + ATP => ADP + AMP + H+ in the cytosol. Adenosine kinase (EC 2.7.1.20, 2.7.1.74), encoded by k141_37_611.
- ADPribose + H2O => AMP + 2 H+ + Alpha-D-Ribose 5-phosphate in the cytosol. ADPribose diphosphatase (EC 3.6.1.13), encoded by k141_37_255.
- Adenine + 5-Phospho-alpha-D-ribose 1-diphosphate => AMP + Diphosphate in the cytosol. Adenine phosphoribosyltransferase (EC 2.4.2.7, 2.4.2.8), encoded by k141_37_555 or k141_37_73.
- 2 ATP + H+ => P1,P4-Bis(5'-adenosyl) tetraphosphate + Diphosphate in the cytosol. Ap4A synthetase (EC 2.7.7), encoded by k141_37_577.
- P1,P4-Bis(5'-adenosyl) tetraphosphate + H2O => 2 ADP + 2 H+ in the cytosol. Ap4A hydrolase (EC 3.6.1.41), no gene assigned.
- ATP + H2O + H+ => ITP + Ammonium in the cytosol. ATP amine hydrolysis (spontaneous) (EC 3.5.4.17, 3.5.4.18), spontaneous (no gene).
- AMP + ITP <=> ADP + IDP in the cytosol. Adentylate kinase (ITP), encoded by k141_37_611.
- H2O + ITP => H+ + IMP + Diphosphate in the cytosol. Nucleoside triphosphate pyrophosphorylase (itp) (EC 3.6.1.-, 3.6.1.8, 3.6.1.9), encoded by k141_37_723.
- ATP + CMP <=> ADP + CDP in the cytosol. Cytidylate kinase (CMP) (EC 2.7.4.14, 2.7.4.25), encoded by k141_37_65.
- ATP + CDP <=> ADP + CTP in the cytosol. Nucleoside-diphosphate kinase (ATP:CDP) (EC 2.7.4.6), encoded by k141_37_611.
- CTP + H2O => CDP + H+ + Phosphate in the cytosol. Nucleoside-triphosphatase (CTP) (EC 3.6.1.15, 3.6.1.5), encoded by k141_37_724.
- CDP + H+ + Phosphoenolpyruvate => CTP + Pyruvate in the cytosol. Pyruvate kinase(4) (EC 2.7.1.40), encoded by k141_37_259.
- CTP + H2O => CMP + H+ + Diphosphate in the cytosol. Nucleoside triphosphate pyrophosphorylase (ctp) (EC 3.6.1.65, 3.6.1.8, 3.6.1.9), encoded by k141_34_8.
- CTP + Reduced thioredoxin => DCTP + H2O + Oxidized thioredoxin in the cytosol. Ribonucleoside triphosphate reductase  CTP (EC 1.17.4.2), encoded by k141_11_24 or k141_34_21 or (k141_34_21 and k141_34_22).
- DCTP + H2O + H+ => DUTP + Ammonium in the cytosol. DCTP deaminase (EC 3.5.4.13), encoded by k141_37_545 or k141_3_41.
- DUTP + H2O => DUMP + H+ + Diphosphate in the cytosol. DUTP diphosphatase (EC 3.6.1.-, 3.6.1.23, 3.6.1.9), encoded by k141_34_184 or k141_34_269 or k141_37_723.
- DUMP + H2O => Deoxyuridine + Phosphate in the cytosol. 5'-nucleotidase (dUMP) (EC 3.1.3.5, 3.1.3.89), encoded by k141_37_416.
- ATP + Deoxyuridine => ADP + DUMP + H+ in the cytosol. Deoxyuridine kinase (ATP:Deoxyuridine) (EC 2.7.1.145, 2.7.1.21), no gene assigned.
- DUMP + 5,10-Methylenetetrahydrofolate => 7,8-Dihydrofolate + DTMP in the cytosol. Thymidylate synthase (EC 2.1.1.45), encoded by k141_37_565.
- ATP + DTMP <=> ADP + DTDP in the cytosol. DTMP kinase (EC 2.7.4.12, 2.7.4.13, 2.7.4.9), encoded by k141_28_10.
- ATP + DTDP <=> ADP + DTTP in the cytosol. Nucleoside-diphosphate kinase (ATP:dTDP) (EC 2.7.4.6), encoded by k141_37_611.
- DTTP + H2O => DTMP + H+ + Diphosphate in the cytosol. Nucleoside triphosphate pyrophosphorylase (dttp) (EC 3.6.1.19, 3.6.1.9), encoded by k141_34_184.
- DTMP + H2O => Phosphate + Thymidine in the cytosol. 5'-nucleotidase (dTMP) (EC 3.1.3.35, 3.1.3.5, 3.1.3.89), encoded by k141_37_416.
- ATP + Thymidine => ADP + DTMP + H+ in the cytosol. Thymidine kinase (ATP:thymidine) (EC 2.7.1.145, 2.7.1.21), encoded by k141_28_10.
- Phosphate + Thymidine <=> 2-Deoxy-D-ribose 1-phosphate + Thymine in the cytosol. Thymidine phosphorylase (EC 2.4.2.2, 2.4.2.4), no gene assigned.
- Deoxyinosine + Phosphate <=> 2-Deoxy-D-ribose 1-phosphate + Hypoxanthine in the cytosol. Purine-nucleoside phosphorylase (Deoxyinosine) (EC 2.4.2.1, 2.4.2.4), no gene assigned.
- Hypoxanthine + 5-Phospho-alpha-D-ribose 1-diphosphate => IMP + Diphosphate in the cytosol. Hypoxanthine phosphoribosyltransferase (Hypoxanthine) (EC 2.4.2.8), encoded by k141_37_555.
- Inosine + Phosphate <=> Hypoxanthine + Alpha-D-Ribose 1-phosphate in the cytosol. Purine-nucleoside phosphorylase (Inosine) (EC 2.4.2.1, 2.4.2.15), no gene assigned.
- Phosphate + Xanthosine <=> Alpha-D-Ribose 1-phosphate + Xanthine in the cytosol. Purine-nucleoside phosphorylase (Xanthosine) (EC 2.4.2.-, 2.4.2.1), no gene assigned.
- 5-Phospho-alpha-D-ribose 1-diphosphate + Xanthine => Diphosphate + Xanthosine 5'-phosphate in the cytosol. Xanthine phosphoribosyltransferase (EC 2.4.2.22, 2.4.2.8), encoded by k141_37_191 or k141_37_555.
- DTDP + H+ + Phosphoenolpyruvate => DTTP + Pyruvate in the cytosol. RE2954, encoded by k141_37_259.
- ATP + DUMP <=> ADP + DUDP in the cytosol. Uridylate kinase (dUMP) (EC 2.7.4.13, 2.7.4.4, 2.7.4.9), encoded by k141_28_10 or k141_37_65 or k141_37_97.
- ATP + DUDP <=> ADP + DUTP in the cytosol. Nucleoside-diphosphate kinase (ATP:dUDP) (EC 2.7.4.6), encoded by k141_37_611.
- ATP + DCDP <=> ADP + DCTP in the cytosol. Nucleoside-diphosphate kinase (ATP:dCDP) (EC 2.7.4.6), encoded by k141_37_611.
- DCTP + H2O => DCMP + H+ + Diphosphate in the cytosol. Nucleoside triphosphate pyrophosphorylase (dctp) (EC 3.6.1.12, 3.6.1.65, 3.6.1.9), encoded by k141_34_184 or k141_34_8.
- ATP + DCMP <=> ADP + DCDP in the cytosol. Cytidylate kinase (dCMP) (EC 2.7.4.13, 2.7.4.14, 2.7.4.25), encoded by k141_37_65.
- CTP + Flavodoxin (reduced) - obsolete => DCTP + Flavodoxin (oxidized) - obsolete + H2O in the cytosol. Ribonucleoside-triphosphate reductase (CTP) (flavodoxin), encoded by k141_34_21 or (k141_34_21 and k141_34_22).
- CDP + Reduced thioredoxin => DCDP + H2O + Oxidized thioredoxin in the cytosol. Ribonucleoside-diphosphate reductase (CDP) (EC 1.17.4.1), encoded by k141_11_24.
- ATP + DAMP <=> ADP + DADP in the cytosol. Deoxyadenylate kinase (EC 2.7.4.11, 2.7.4.13, 2.7.4.3), encoded by k141_37_611.
- ATP + DADP <=> ADP + DATP in the cytosol. Nucleoside-diphosphate kinase (ATP:dADP) (EC 2.7.4.6), encoded by k141_37_611.
- DATP + H2O + H+ => DITP(4-) + Ammonium in the cytosol. DATP amine hydrolysis (spontaneous), spontaneous (no gene).
- DITP(4-) + H2O => DIMP C10H12N4O7P + H+ + Diphosphate in the cytosol. Nucleoside triphosphate pyrophosphorylase (ditp) (EC 3.6.1.-, 3.6.1.66), encoded by k141_37_723.
- DIMP C10H12N4O7P + H2O => Deoxyinosine + Phosphate in the cytosol. 5'-nucleotidase (dIMP), no gene assigned.
- Deoxycytidine + H2O + H+ => Deoxyuridine + Ammonium in the cytosol. Deoxycytidine deaminase (EC 3.5.4.5), encoded by k141_37_545.
- 2 GTP => Cyclic diguanosine monophosphate + 2 Diphosphate in the cytosol. Diguanylate cyclase, encoded by k141_37_367 or k141_37_373 or k141_37_676 or k141_5_22.
- 5,6-dihydrouracil + Nicotinamide adenine dinucleotide <=> H+ + Nicotinamide adenine dinucleotide - reduced + Uracil in the cytosol. Dihydrouracil dehydrogenase (NAD) (EC 1.3.1.1), encoded by k141_32_66.
- 5-Phospho-alpha-D-ribose 1-diphosphate + Uracil => Diphosphate + UMP in the cytosol. Uracil phosphoribosyltransferase (EC 2.4.2.9), encoded by k141_32_141.
- H2O + UMP => Phosphate + Uridine in the cytosol. 5'-nucleotidase (UMP) (EC 3.1.3.5), encoded by k141_37_416.
- ATP + UMP <=> ADP + UDP in the cytosol. UMP kinase (EC 2.7.4.14, 2.7.4.22, 2.7.4.4), encoded by k141_37_65 or k141_37_97 or (k141_37_65 and k141_37_97).
- GTP + 2 H2O => GMP + 2 H+ + 2 Phosphate in the cytosol. GTP diphosphohydrolase (EC 3.6.1.5), encoded by k141_34_270.
- ATP + GMP <=> ADP + GDP in the cytosol. Guanylate kinase (GMP:ATP) (EC 2.7.4.8), encoded by k141_37_421.
- GTP + H2O + H+ => Ammonium + XTP in the cytosol. GTP amine hydrolysis (spontaneous), spontaneous (no gene).
- H2O + XTP => H+ + Diphosphate + Xanthosine 5'-phosphate in the cytosol. Nucleoside triphosphate pyrophosphorylase (xtp) (EC 3.6.1.-, 3.6.1.66), encoded by k141_37_723.
- GTP => 3',5'-Cyclic GMP + Diphosphate in the cytosol. Guanylate cyclase (EC 4.6.1.1, 4.6.1.2), encoded by k141_37_373 or k141_5_22.
- 3',5'-Cyclic GMP + H2O => GMP + H+ in the cytosol. 3',5'-cyclic-nucleotide phosphodiesterase (EC 3.1.4.17, 3.1.4.35), encoded by k141_5_22.
- Guanine + H2O + H+ => Ammonium + Xanthine in the cytosol. Guanine deaminase (EC 3.5.4.3), encoded by k141_3_45.
- Guanine + 5-Phospho-alpha-D-ribose 1-diphosphate => GMP + Diphosphate in the cytosol. Guanine phosphoribosyltransferase (EC 2.4.2.22, 2.4.2.7, 2.4.2.8), encoded by k141_37_555 or k141_37_73.
- H2O + Inosine => Hypoxanthine + D-Ribose in the cytosol. Inosine hydrolase (EC 3.2.2.1, 3.2.2.2, 3.2.2.8), encoded by k141_29_20 or k141_34_83.
- 5-Phosphoguanylyl(3->5)guanosine + H2O => 2 GMP + H+ in the cytosol. Linear diguanylate phosphodiesterase, encoded by k141_5_22.
- ATP + GDP <=> ADP + GTP in the cytosol. Nucleoside-diphosphate kinase (ATP:GDP) (EC 2.7.4.6), encoded by k141_37_611.
- ATP + UDP <=> ADP + UTP in the cytosol. Nucleoside-diphosphate kinase (ATP:UDP) (EC 2.7.4.6), encoded by k141_37_611.
- H2O + UTP => H+ + Diphosphate + UMP in the cytosol. Nucleoside triphosphate pyrophosphorylase (utp) (EC 3.6.1.8, 3.6.1.9), encoded by k141_37_723.
- Reduced thioredoxin + UTP => DUTP + H2O + Oxidized thioredoxin in the cytosol. Ribonucleoside triphosphate reductase  UTP (EC 1.17.4.2), encoded by k141_11_24 or k141_34_21 or (k141_34_21 and k141_34_22).
- Flavodoxin (reduced) - obsolete + UTP => DUTP + Flavodoxin (oxidized) - obsolete + H2O in the cytosol. Ribonucleoside-triphosphate reductase (UTP) (flavodoxin), encoded by k141_34_21 or (k141_34_21 and k141_34_22).
- ATP + H+ + Nicotinate D-ribonucleotide <=> Deamino-NAD+ + Diphosphate in the cytosol. Nicotinate-nucleotide adenylyltransferase (EC 2.7.7.1, 2.7.7.18), encoded by k141_34_452.
- H2O + UMP => Phosphate + Uridine in the periplasm. 5'-nucleotidase (UMP) (EC 3.1.3.5), encoded by k141_33_31.
- CMP + H2O => Cytidine + Phosphate in the periplasm. 5'-nucleotidase (CMP) (EC 3.1.3.5, 3.1.3.91), encoded by k141_33_31.
- AMP + H2O => Adenosine + Phosphate in the periplasm. 5'-nucleotidase (AMP) (EC 3.1.3.5), encoded by k141_33_31.
- GMP + H2O => Guanosine + Phosphate in the periplasm. 5'-nucleotidase (GMP) (EC 3.1.3.5), encoded by k141_33_31.
- GTP + H2O => GDP + H+ + Phosphate in the cytosol. Nucleoside-triphosphatase (GTP) (EC 3.6.1.15, 3.6.1.5, 3.6.5.1, 3.6.5.2, 3.6.5.3, 3.6.5.4, 3.6.5.5, 3.6.5.6), encoded by k141_34_157 or k141_37_428 or k141_37_599 or (k141_37_427 and k141_37_428).
- GTP + H2O => GMP + H+ + Diphosphate in the cytosol. Nucleoside triphosphate pyrophosphorylase (gtp) (EC 3.6.1.-, 3.6.1.8, 3.6.1.9), encoded by k141_34_8 or k141_37_723.
- GTP + H2O => Guanosine + Inorganic triphosphate in the cytosol. Nucleoside triphosphate tripolyhydrolase, encoded by k141_37_465.
- H+ + Phosphoenolpyruvate + UDP => Pyruvate + UTP in the cytosol. Pyruvate kinase(2) (EC 2.7.1.40), encoded by k141_37_259.
- GDP + H+ + Phosphoenolpyruvate => GTP + Pyruvate in the cytosol. Pyruvate kinase(3) (EC 2.7.1.40), encoded by k141_37_259.
- ADP + Reduced thioredoxin => DADP + H2O + Oxidized thioredoxin in the cytosol. Ribonucleoside-diphosphate reductase (ADP) (EC 1.17.4.1), encoded by k141_11_24.
- GDP + Reduced thioredoxin => DGDP + H2O + Oxidized thioredoxin in the cytosol. Ribonucleoside-diphosphate reductase (GDP) (EC 1.17.4.1), encoded by k141_11_24.
- ATP + DGMP <=> ADP + DGDP in the cytosol. Deoxyguanylate kinase (dGMP:ATP) (EC 2.7.4.12, 2.7.4.13, 2.7.4.8), encoded by k141_37_421.
- ATP + DGDP <=> ADP + DGTP in the cytosol. Nucleoside-diphosphate kinase (ATP:dGDP) (EC 2.7.4.6), encoded by k141_37_611.
- DGTP + H2O => DGMP + H+ + Diphosphate in the cytosol. Nucleoside triphosphate pyrophosphorylase (dgtp) (EC 3.6.1.-, 3.6.1.19, 3.6.1.9), encoded by k141_34_8 or k141_37_723.
- DGTP + H2O => Deoxyguanosine + Inorganic triphosphate in the cytosol. Nucleoside triphosphate tripolyhydrolase (EC 3.1.5.1), encoded by k141_37_465.
- Reduced thioredoxin + UDP => DUDP + H2O + Oxidized thioredoxin in the cytosol. Ribonucleoside-diphosphate reductase (UDP) (EC 1.17.4.1), encoded by k141_11_24.
- ATP + Reduced thioredoxin => DATP + H2O + Oxidized thioredoxin in the cytosol. Ribonucleoside triphosphate reductase  ATP (EC 1.17.4.2), encoded by k141_11_24 or k141_34_21 or (k141_34_21 and k141_34_22).
- ATP + Flavodoxin (reduced) - obsolete => DATP + Flavodoxin (oxidized) - obsolete + H2O in the cytosol. Ribonucleoside-triphosphate reductase (ATP) (flavodoxin), encoded by k141_34_21 or (k141_34_21 and k141_34_22).
- GTP + Reduced thioredoxin => DGTP + H2O + Oxidized thioredoxin in the cytosol. Ribonucleoside triphosphate reductase  GTP (EC 1.17.4.2), encoded by k141_11_24 or k141_34_21 or (k141_34_21 and k141_34_22).
- Flavodoxin (reduced) - obsolete + GTP => DGTP + Flavodoxin (oxidized) - obsolete + H2O in the cytosol. Ribonucleoside-triphosphate reductase (GTP) (flavodoxin), encoded by k141_34_21 or (k141_34_21 and k141_34_22).
- H2O + Xanthosine => D-Ribose + Xanthine in the cytosol. Xanthosine hydrolase (EC 3.2.2.1), encoded by k141_34_83.

Genes: k141_33_31, k141_37_611, k141_37_421, k141_34_235, k141_37_255, k141_37_555, k141_37_73, k141_37_577, k141_37_65, k141_37_545, k141_3_41, k141_37_367, k141_37_373, k141_37_676, k141_5_22, k141_28_10, k141_32_66, k141_34_184, k141_34_269, k141_37_723, k141_34_270, k141_3_45, k141_29_20, k141_34_83, k141_34_452, k141_37_416, k141_34_157, k141_37_428, k141_37_599, k141_37_427, k141_37_724, k141_34_8, k141_37_465, k141_37_259, k141_11_24, k141_34_21, k141_34_22, k141_37_565, k141_37_97, k141_32_141, k141_37_191